1018 (emmaatlls/git_repository_emma): Other Amino Acid Metabolism
Organism: an organism or community that the file does not name
5 reactions and 9 genes.
The model file names no subsystems; reactions are grouped by the subsystem or pathway that their identifiers have in BiGG, VMH, KEGG or MetaCyc, so a group may be only a fragment of its pathway.

- Acetamide + H2O => Acetate + Ammonium in the cytosol. Amidase (EC 3.5.1.4), encoded by ALHEKM_00343 or ALHEKM_02753 or ALHEKM_03561 or ALHEKM_04641.
- Choline + NAD+ => Betaine aldehyde + H+ + NADH in the cytosol. Choline dehydrogenase (EC 1.1.1.1), encoded by ALHEKM_02299 or ALHEKM_06951.
- D-Alanine + H2O + O2 => Hydrogen peroxide + Ammonium + Pyruvate in the cytosol. D amino acid oxidase (EC 1.4.3.19, 1.4.3.3), encoded by ALHEKM_04811.
- L-Alanine + Reduced glutathione => Cys Gly + 5 L Glutamyl L alanine in the cytosol. G glutamyltransferase (EC 2.3.2.2), encoded by ALHEKM_01977 or ALHEKM_04481.
- H+ + Ammonium hydroxide <=> H2O + Ammonium in the cytosol. NH4OH dissociation, no gene assigned.